Methylglyoxal Metabolism in an organism or community that the file does not name
Subsystem of R_hominis (behzadk/ParaGEM), a genome-scale metabolic model of an organism or community that the file does not name. It holds 4 reactions and 8 genes.
The model file names no subsystems; reactions are grouped by the subsystem or pathway that their identifiers have in BiGG, VMH, KEGG or MetaCyc, so a group may be only a fragment of its pathway.

1. Hydroxyacylglutathione hydrolase, EC 3.1.2.6
   H2O + (R)-S-Lactoylglutathione → Reduced glutathione + H+ + D-Lactate  (cytosol)
   Genes: AEN97014_1 or AEN97438_1

2. Lacaldehyde reductase (R-propane-1,2-diol forming), EC 1.1.1.77
   H+ + D-Lactaldehyde + Nicotinamide adenine dinucleotide - reduced ⇌ (R)-Propane-1,2-diol + Nicotinamide adenine dinucleotide  (cytosol)
   Genes: AEN95660_1

3. Methylglyoxal synthase, EC 4.2.3.3
   Dihydroxyacetone phosphate → Methylglyoxal + Phosphate  (cytosol)
   Genes: AEN95623_1 or AEN96645_1 or AEN96973_1 (can also be spontaneous)

4. Aldose reductase (methylglyoxal), EC 1.1.1.-
   H+ + Methylglyoxal + Nicotinamide adenine dinucleotide phosphate - reduced → Acetol + Nicotinamide adenine dinucleotide phosphate  (cytosol)
   Genes: AEN95594_1 or AEN96021_1